# Phosphatidylethanolamine Biosynthesis PE(18:1(11Z)/20:0) (SMP0071757, PW072773)

Organism: Arabidopsis thaliana
Category: Metabolite Pathway / Metabolic

## Reactions
1. Hydrogen Ion + L-Serine => Ethanolamine + Carbon dioxide; catalysed by serine decarboxylase (EMB1075); EC 4.1.1.-
2. Ethanolamine + Adenosine triphosphate => Adenosine diphosphate + Hydrogen Ion + O-Phosphoethanolamine; catalysed by choline/ethanolamine kinase (CK1); EC 2.7.1.82
3. Cytidine triphosphate + O-Phosphoethanolamine => CDP-Ethanolamine + Pyrophosphate; catalysed by ethanolamine-phosphate cytidylyltransferase (PECT1); EC 2.7.7.14
4. NADH + Dihydroxyacetone phosphate + Hydrogen Ion <=> NAD + Glycerol 3-phosphate; catalysed by glycerol-3-phosphate dehydrogenase [NAD(+)] (GPDHC1); EC 1.1.1.8
5. Transport: Glycerol 3-phosphate [Cytosol] => Glycerol 3-phosphate [Endoplasmic Reticulum]
6. Glycerol 3-phosphate + cis-Vaccenoyl-CoA => Coenzyme A + LPA(18:1(11Z)/0:0); catalysed by glycerol-3-phosphate acyltransferase 1 (GPAT1)
7. Eicosanoyl-CoA + LPA(18:1(11Z)/0:0) => Coenzyme A + PA(18:1(11Z)/20:0); catalysed by 1-acyl-sn-glycerol-3-phosphate acyltransferase 2 (LPAT2)
8. Cytidine triphosphate + PA(18:1(11Z)/20:0) => Pyrophosphate + CDP-DG(18:1(11Z)/20:0); catalysed by phosphatidate cytidylyltransferase 1 (CDS1)
9. L-Serine + CDP-DG(18:1(11Z)/20:0) => Cytidine monophosphate + PS(18:1(11Z)/20:0); catalysed by CDP-diacylglycerol--serine O-phosphatidyltransferase (PSS1)
10. PS(18:1(11Z)/20:0) => PE(18:1(11Z)/20:0) + Carbon dioxide; catalysed by phosphatidylserine decarboxylase proenzyme 3 (PSD3)
11. Transport: PE(18:1(11Z)/20:0) [Endoplasmic Reticulum] => PE(18:1(11Z)/20:0) [Cytosol]
12. Water + PE(18:1(11Z)/20:0) => DG(18:1(11Z)/20:0/0:0) + O-Phosphoethanolamine; catalysed by non-specific phospholipase C4 (NPC4)
13. DG(18:1(11Z)/20:0/0:0) + CDP-Ethanolamine => Cytidine monophosphate + PE(18:1(11Z)/20:0); catalysed by choline/ethanolaminephosphotransferase 1 (AAPT1)
14. Water + PE(18:1(11Z)/20:0) => Ethanolamine + PA(18:1(11Z)/20:0); catalysed by phospholipase D alpha (PLDALPHA1)

## Linked pathways
Phosphatidylcholine Biosynthesis via O-Phosphoethanolamine; Glycolysis via Dihydroxyacetone phosphate

## Proteins
choline/ethanolamine kinase (CK1, Q9M9H6); serine decarboxylase (EMB1075, Q9MA74); phospholipase D alpha (PLDALPHA1, Q38882); phosphatidylserine decarboxylase proenzyme 3 (PSD3, A4GNA8); non-specific phospholipase C4 (NPC4, Q9SRQ7); choline/ethanolaminephosphotransferase 1 (AAPT1, O82567); ethanolamine-phosphate cytidylyltransferase (PECT1, Q9ZVI9); CDP-diacylglycerol--serine O-phosphatidyltransferase (PSS1, F4HXY7); 1-acyl-sn-glycerol-3-phosphate acyltransferase 2 (LPAT2, Q8LG50); phosphatidate cytidylyltransferase 1 (CDS1, O04928); glycerol-3-phosphate dehydrogenase [NAD(+)] (GPDHC1, O22216); glycerol-3-phosphate acyltransferase 1 (GPAT1, Q9SHJ5)

## Metabolites
Adenosine diphosphate; Adenosine triphosphate; CDP-DG(18:1(11Z)/20:0); CDP-Ethanolamine; Carbon dioxide; Coenzyme A; Cytidine monophosphate; Cytidine triphosphate; DG(18:1(11Z)/20:0/0:0); Dihydroxyacetone phosphate; Eicosanoyl-CoA; Ethanolamine; Glycerol 3-phosphate; Hydrogen Ion; L-Serine; LPA(18:1(11Z)/0:0); NAD; NADH; O-Phosphoethanolamine; PA(18:1(11Z)/20:0); PE(18:1(11Z)/20:0); PS(18:1(11Z)/20:0); Pyrophosphate; Water; cis-Vaccenoyl-CoA

## Description
Phosphatidylethanolamines (PE) are a class of phospholipids that incorporate a phosphoric acid headgroup into a diacylglycerol backbone. They are the second most abundant phospholipid in eukaryotic cell membranes, and contrary to phosphatidylcholine, it is concentrated with phosphatidylserine in the cell membrane's inner leaflet. In Arabidopsis thaliana, there exist two phosphatidylethanolamine biosynthesis pathways. The first pathway consists of mainly enzymes localized to either the cytosol or the cell membrane. Cell membrane-localized enzymes in this pathway are not drawn as such for clarity. Instead, they are indicated with a dark green colour and appear to be free floating in the cytosol. This first pathway begins with serine decarboxylase catalyzing the biosynthesis of ethanolamine from serine. It requires pyridoxal 5'-phosphate as a cofactor. Next, choline/ethanolamine kinase, localized to the cell membrane, catalyzes the conversion of ethanolamine to phosphoethanolamine. Then ethanolamine-phosphate cytidylyltransferase, localized to the mitochondria outer membrane, catalyzes the conversion of phosphoethanolamine to CDP-ethanolamine. Last, choline/ethanolaminephosphotransferase, localized to the cell membrane, catalyzes phosphatidylethanolamine CDP-ethanolamine, respectively. The second pathway consists of mainly enzymes localized to the endoplasmic reticulum membrane (also depicted in dark green in the image. Beginning in the cytosol, glycerol-3-phosphate dehydrogenase [NAD(+)] catalyzes the interconversion of glycerone phosphate (from glycolysis) and glycerol 3-phosphate. After glycerol 3-phosphate enters the endoplasmic reticulum, glycerol-3-phosphate acyltransferase esterifies the acyl-group from acyl-CoA to the sn-1 position of glycerol-3-phosphate. Third, 1-acyl-sn-glycerol-3-phosphate acyltransferase 2 catalyzes the conversion of lysophosphatidic acid (LPA or 1-acyl-sn-glycerol 3-phosphate) into phosphatidic acid (PA or 1,2-diacyl-sn-glycerol 3-phosphate) by incorporating an acyl moiety at the 2nd position. Fourth, phosphatidate cytidylyltransferase catalyzes the conversion of a 1,2-diacyl-sn-glycerol 3-phosphate into a CDP-diacylglycerol. It requires a magnesium ion as a cofactor. Fifth, CDP-diacylglycerol--serine O-phosphatidyltransferase catalyzes the synthesis of phosphatidylserine from L-serine and a CDP-diacylglycerol. Last, phosphatidylserine decarboxylase catalyzes the formation of phosphatidylethanolamine from phosphatidylserine. It requires pyruvate as a cofactor.

## References
PMID 21554450, PMID 15772283, PMID 22791820, PMID 23995083, PMID 15147879, PMID 11130712, PMID 27862469, PMID 14593172